One subsystem of 585528.15 (emmamglass/bacterialvaginosis_interactions), a genome-scale metabolic model of Gardnerella vaginalis ATCC 14018 = JCM 11026: 7 reactions and 10 genes.
The model file names no subsystems; reactions are grouped by the subsystem or pathway that their identifiers have in BiGG, VMH, KEGG or MetaCyc, so a group may be only a fragment of its pathway.
Gene identifiers with a prefix, such as gvg:HMPREF0421_21299, appear to be sequence matches in KEGG and can belong to other species.

1. Phenylalanine Transaminase, EC 2.6.1.1, 2.6.1.5, 2.6.1.57
   Phenylpyruvate + L-Glutamate ⇌ L-Phenylalanine + 2-Oxoglutarate  (cytosol)
   Genes: gvg:HMPREF0421_21299 or gvg:HMPREF0421_20325

2. N-Benzoylglycine amidohydrolase, EC 3.5.1.32
   Hippurate + H2O ⇌ Benzoate + Glycine  (cytosol)
   Genes: spe:Spro_3206

3. 2-phenylacetamide amidohydrolase, EC 3.5.1.4
   2-Phenylacetamide + H2O + H+ ⇌ NH3 + PACT  (cytosol)
   Genes: lagg:B0E33_10030 or vei:Veis_0353

4. Phenylacetate-Coa Ligase, EC 6.2.1.30
   PACT + ATP + CoA → Phenylacetyl-CoA + PPi + AMP + 2 H+  (cytosol)
   Genes: dwd:DSCW_47150 or dov:DSCO28_35770 or dalk:DSCA_28400

5. Phenylacetaldehyde:NAD+ oxidoreductase, EC 1.2.1.39, 1.2.1.5
   alpha-Tolualdehyde + H2O + NAD ⇌ NADH + H+ + PACT  (cytosol)

6. Phenylpyruvate keto-enol-isomerase, EC 5.3.2.1
   Phenylpyruvate ⇌ enol-Phenylpyruvate  (cytosol)
   Genes: nop:Nos7524_1812

7. Acetaldehyde Dehydrogenase (Acetylating), EC 1.2.1.10
   NAD + CoA + Acetaldehyde ⇌ NADH + Acetyl-CoA + H+  (cytosol)
   Genes: gvg:HMPREF0421_21285

Subsystem: Phenylalanine metabolism